Tyrosine metabolism in Escherichia coli (strain 'clone D i2')
Subsystem of Path2Models BMID000000142537, a genome-scale metabolic model of Escherichia coli (strain 'clone D i2'). It holds 6 reactions and 7 genes.
The model assigns no subsystems; reactions are grouped by the KEGG pathway of their KEGG reaction, so a group may be only a fragment of its pathway. Arrows are two-way because the pipeline did not curate directions.

1. Succinate-semialdehyde:NADP+ oxidoreductase, EC 1.2.1.16, 1.2.1.79
   2 H(+) + succinate(2-) + NADPH <-> 4-oxobutanoate + H2O + NADP(+)  (intracellular)
   Genes: i02_2940

2. Succinate-semialdehyde:NAD+ oxidoreductase, EC 1.2.1.16, 1.2.1.24
   2 H(+) + NADH(2-) + succinate(2-) <-> 4-oxobutanoate + H2O + NAD(+)  (intracellular)
   Genes: i02_2940

3. 3,4-dihydroxyphenylethyleneglycol:NAD+ oxidoreductase, EC 1.1.1.1
   3,4-dihydroxyphenylethyleneglycol + NAD(+) <-> H(+) + NADH(2-) + 3,4-dihydroxymandelaldehyde  (intracellular)
   Genes: i02_0447 or i02_1537 or i02_1734 or i02_4075

4. L-tyrosine:2-oxoglutarate aminotransferase, EC 2.6.1.1, 2.6.1.5, 2.6.1.57, 2.6.1.9
   2-oxoglutarate + L-tyrosine zwitterion <-> 3-(4-hydroxyphenyl)pyruvate + L-glutamate  (intracellular)
   Genes: i02_2348 or i02_4616

5. L-Tyrosine:oxygen oxidoreductase (deaminating), EC 1.4.3.2
   H(+) + H2O + dioxygen + L-tyrosine zwitterion <-> H(+) + NH4(+) + 3-(4-hydroxyphenyl)pyruvate + hydrogen peroxide  (intracellular)
   Genes: i02_2348 or i02_4616

6. L-tyrosine:pyruvate aminotransferase, EC 2.6.1.58
   pyruvate + L-tyrosine zwitterion <-> 3-(4-hydroxyphenyl)pyruvate + L-alanine zwitterion  (intracellular)
   Genes: i02_2348 or i02_4616

Genes: i02_2940, i02_0447, i02_1537, i02_1734, i02_4075, i02_2348, i02_4616